One subsystem of AGORA2 Klebsiella pneumoniae UHKPC05, a genome-scale metabolic model of Klebsiella pneumoniae UHKPC05, version 2.01: 19 reactions and 27 genes.
Reactions are grouped by the subsystem they have in other AGORA2 strains.

1. 2-Oxo-2,5-dihydrofuran-5-acetate delta3-delat2-isomerase, EC 5.3.3.4
   Muconolactone <-> 5-Oxo-4,5-dihydrofuran-2-acetate  (cytoplasm)
   Genes: Y968_RS21610

2. 3-oxoadipate enol-lactone hydrolase, EC 3.1.1.24
   5-Oxo-4,5-dihydrofuran-2-acetate + H2O -> 3-Oxoadipate + H+  (cytoplasm)
   Genes: Y968_RS19930

3. 4-oxalocrotonate tautomerase, EC 5.3.2.6
   2-Hydroxymuconate <-> 4-Oxalocrotonate  (cytoplasm)
   Genes: Y968_RS00105

4. protocatechuate 3,4-dioxygenase, EC 1.13.11.3
   Protocatechuate + O2 -> 3-Carboxy-cis,cis-muconate + 2 H+  (cytoplasm)
   Genes: Y968_RS21975 or Y968_RS21970

5. 2-Carboxy-2,5-dihydro-5-oxofuran-2-acetate lyase (decyclizing), EC 5.5.1.2
   2-Carboxy-2,5-dihydro-5-oxofuran-2-acetate <-> 3-Carboxy-cis,cis-muconate + H+  (cytoplasm)
   Genes: Y968_RS19925 or WP_004151557.1

6. benzoate 1,2-dioxygenase, EC 1.14.12.10
   benzoate + H+ + NADH + O2 -> cis-1,2-dihydroxycyclohexa-3,5-diene-1-carboxylate + NAD+  (cytoplasm)
   Genes: Y968_RS21595 or Y968_RS21600 or WP_004151769.1

7. 1,2-dihydrodihydroxybenzoate dehydrogenase, EC 1.3.1.25
   cis-1,2-dihydroxycyclohexa-3,5-diene-1-carboxylate + NAD+ -> Catechol + CO2 + H+ + NADH  (cytoplasm)
   Genes: Y968_RS21585 or WP_002893888.1

8. catechol 1,2-dioxygenase, EC 1.13.11.1
   Catechol + O2 -> cis,cis-Muconate + H+  (cytoplasm)
   Genes: WP_002906469.1 or Y968_RS21605 or WP_002906469.1 or Y968_RS21605

9. muconate cycloisomerase, EC 5.5.1.1
   cis,cis-Muconate + H+ <-> mucolactone  (cytoplasm)
   Genes: Y968_RS21615 or WP_004151233.1

10. Benzoate 1,2-dioxygenase, NADP, EC 1.14.12.10
   benzoate + H+ + NADPH + O2 -> cis-1,2-dihydroxycyclohexa-3,5-diene-1-carboxylate + NADP+  (cytoplasm)
   Genes: Y968_RS21595 or Y968_RS21600 or WP_004151769.1

11. benzoate 1,2-dioxygenase
   H+ + NADH + O2 + Toluate -> cis-1,2-Dihydroxy-4-methylcyclohexa-3,5-diene-1-carboxylate + NAD+  (cytoplasm)
   Genes: Y968_RS17420

12. benzoylformate carboxy-lyase
   Benzoylformate + H+ <-> Benzaldehyde + CO2  (cytoplasm)
   Genes: Y968_RS18615 or Y968_RS17430

13. benzoate,NADH:oxygen oxidoreductase (1,2-hydroxylating)
   benzoate + H+ + NADH + O2 -> 1,2-Dihydroxycyclohexa-3,5-diene-1-carboxylate + NAD+  (cytoplasm)
   Genes: WP_004151769.1

14. benzoate 1,2-dioxygenase
   H+ + m-toluate + NADH + O2 -> 1,6-Dihydroxy-5-methylcyclohexa-2,4-dienecarboxylate + NAD+  (cytoplasm)
   Genes: Y968_RS17420

15. 4-Carboxy-2-hydroxymuconate semialdehyde Hydrolase
   4-Carboxy-2-hydroxymuconate semialdehyde + H2O <-> 4-Carboxy-2-oxo-4-pentenoate + Formate + H+  (cytoplasm)
   Genes: Y968_RS05430

16. 4-carboxymuconolactone decarboxylase, EC 4.1.1.44
   2-Carboxy-2,5-dihydro-5-oxofuran-2-acetate + H+ -> 5-Oxo-4,5-dihydrofuran-2-acetate + CO2  (cytoplasm)
   Genes: Y968_RS19935 or WP_002882947.1 or Y968_RS04820 or WP_002916291.1 or WP_004143067.1 or Y968_RS20485 or Y968_RS26310

17. catechol:oxygen 1,2-oxidoreductase
   3-Chlorocatechol + O2 <-> 2-Chloro-cis,cis-muconate + 2 H+  (cytoplasm)
   Genes: Y968_RS21605 or WP_002906469.1

18. catechol:oxygen 1,2-oxidoreductase
   O2 + 3,4,6-Trichlorocatechol <-> 2 H+ + 2,3,5-Trichloro-cis,cis-muconate  (cytoplasm)
   Genes: Y968_RS21605 or WP_002906469.1

19. catechol 1,2-dioxygenase
   4-Chlorocatechol + O2 <-> 3-Chloro-cis,cis-muconate + 2 H+  (cytoplasm)
   Genes: WP_002906469.1 or Y968_RS21605

Genes: Y968_RS21610, Y968_RS00105, Y968_RS21975, Y968_RS21970, Y968_RS21595, Y968_RS21600, WP_004151769.1, Y968_RS21585, WP_002893888.1, Y968_RS17420, Y968_RS18615, Y968_RS17430, WP_002906469.1, Y968_RS21605, Y968_RS05430, Y968_RS19935, WP_002882947.1, Y968_RS04820, WP_002916291.1, WP_004143067.1, Y968_RS20485, Y968_RS26310, Y968_RS21615, WP_004151233.1, Y968_RS19930, Y968_RS19925, WP_004151557.1

Subsystem: Benzoate degradation